Fructose and mannose metabolism in Yersinia pseudotuberculosis serotype IB (strain PB1/+)
Subsystem of Path2Models BMID000000140483, a genome-scale metabolic model of Yersinia pseudotuberculosis serotype IB (strain PB1/+). It holds 26 reactions and 40 genes.
The model assigns no subsystems; reactions are grouped by the KEGG pathway of their KEGG reaction, so a group may be only a fragment of its pathway. Arrows are two-way because the pipeline did not curate directions.

1. D-fructose-1,6-bisphosphate D-glyceraldehyde-3-phosphate-lyase (glycerone-phosphate-forming) (MNXR2184_i), EC 4.1.2.13
   D-fructofuranose 1,6-bisphosphate(4-) ⇌ D-glyceraldehyde 3-phosphate + glycerone phosphate  (intracellular)
   Genes: YPTS_3327 or YPTS_4002 or MetaCyc_GHIH_673_MONOMER or MetaCyc_GHIH_1481_MONOMER or MetaCyc_GHIH_3348_MONOMER or MetaCyc_GHIH_3466_MONOMER or MetaCyc_GHIH_3971_MONOMER

2. D-glyceraldehyde-3-phosphate aldose-ketose-isomerase (MNXR5115_i), EC 5.3.1.1
   glycerone phosphate ⇌ D-glyceraldehyde 3-phosphate  (intracellular)
   Genes: YPTS_0085 or MetaCyc_GHIH_172_MONOMER

3. D-Fructose 1-phosphate D-glyceraldehyde-3-phosphate-lyase (MNXR2185_i), EC 4.1.2.13
   D-glyceraldehyde + glycerone phosphate ⇌ D-fructofuranose 1-phosphate(2-)  (intracellular)
   Genes: YPTS_3327 or YPTS_4002 or MetaCyc_GHIH_3348_MONOMER or MetaCyc_GHIH_3466_MONOMER or MetaCyc_GHIH_3971_MONOMER

4. Protein-N(pai)-phosphohistidine:sugar N(pai)-phosphotransferase (MNXR59461_i), EC 2.7.1.69
   2 H(+) + Protein histidine + D-fructofuranose 1-phosphate(2-) ⇌ beta-D-fructofuranose + Protein N(pi)-phospho-L-histidine  (intracellular)
   Genes: YPTS_1424 or YPTS_1426

5. Protein-N(pai)-phosphohistidine:sugar N(pai)-phosphotransferase (MNXR35750_i), EC 2.7.1.69
   2 H(+) + Protein histidine + D-sorbitol-6-phosphate ⇌ D-mannitol + Protein N(pi)-phospho-L-histidine  (intracellular)
   Genes: YPTS_4138

6. Protein-N(pai)-phosphohistidine:sugar N(pai)-phosphotransferase (MNXR15097_i), EC 2.7.1.69
   2 H(+) + D-mannopyranose 6-phosphate(2-) + Protein histidine ⇌ D-mannopyranose + Protein N(pi)-phospho-L-histidine  (intracellular)
   Genes: YPTS_1755 or YPTS_1756 or YPTS_1757

7. ATP:D-mannose 6-phosphotransferase (MNXR2949_i), EC 2.7.1.1, 2.7.1.7
   H(+) + D-mannopyranose 6-phosphate(2-) + ADP ⇌ D-mannopyranose + ATP  (intracellular)
   Genes: YPTS_1755 or YPTS_1756 or YPTS_1757

8. D-Mannitol:NAD+ 2-oxidoreductase (MNXR56588_i), EC 1.1.1.11, 1.1.1.67
   H(+) + NADH(2-) + beta-D-fructofuranose ⇌ D-mannitol + NAD(+)  (intracellular)
   Genes: YPTS_2320

9. D-Glucitol:NAD+ 2-oxidoreductase (MNXR55906_i), EC 1.1.1.12, 1.1.1.14, 1.1.1.15, 1.1.1.9
   H(+) + NADH(2-) + beta-D-fructofuranose ⇌ D-glucitol + NAD(+)  (intracellular)
   Genes: YPTS_2633

10. D-Mannitol-1-phosphate:NAD+ 5-oxidoreductase (MNXR35749_i), EC 1.1.1.140, 1.1.1.17
   H(+) + NADH(2-) + beta-D-fructofuranose 6-phosphate(2-) ⇌ NAD(+) + D-sorbitol-6-phosphate  (intracellular)
   Genes: YPTS_4139

11. alpha-D-Glucose aldose-ketose-isomerase (MNXR59201_i), EC 5.3.1.5
   alpha-D-glucose ⇌ beta-D-fructofuranose  (intracellular)
   Genes: YPTS_4108

12. D-Fructose 2-phosphate phosphatase (MNXR59198_i), EC 3.1.3.-
   H2O + beta-D-fructofuranose 2-phosphate(2-) ⇌ beta-D-fructofuranose + phosphate  (intracellular)
   Genes: YPTS_2688

13. ATP:D-fructose 6-phosphotransferase (MNXR35952_i), EC 2.7.1.1, 2.7.1.4
   H(+) + ADP + beta-D-fructofuranose 6-phosphate(2-) ⇌ beta-D-fructofuranose + ATP  (intracellular)
   Genes: YPTS_0955

14. ATP:D-fructose 1-phosphotransferase (MNXR20480_i), EC 2.7.1.3
   H(+) + ADP + D-fructofuranose 1-phosphate(2-) ⇌ beta-D-fructofuranose + ATP  (intracellular)
   Genes: YPTS_1424 or YPTS_1426

15. ATP:D-fructose-1-phosphate 6-phosphotransferase (MNXR2301_i), EC 2.7.1.56
   H(+) + D-fructofuranose 1,6-bisphosphate(4-) + ADP ⇌ ATP + D-fructofuranose 1-phosphate(2-)  (intracellular)
   Genes: YPTS_1425 or MetaCyc_GHIH_1544_MONOMER

16. L-Rhamnulose-1-phosphate lactaldehyde-lyase (MNXR4634_i), EC 4.1.2.19
   (S)-lactaldehyde + glycerone phosphate ⇌ L-rhamnulose 1-phosphate(2-)  (intracellular)
   Genes: YPTS_0406 or MetaCyc_GHIH_504_MONOMER

17. ATP:L-rhamnulose 1-phosphotransferase (MNXR4631_i), EC 2.7.1.5
   H(+) + L-rhamnulose 1-phosphate(2-) + ADP ⇌ L-rhamnulose + ATP  (intracellular)
   Genes: YPTS_0408 or MetaCyc_GHIH_506_MONOMER

18. L-Rhamnose ketol-isomerase (MNXR4630_i), EC 5.3.1.14
   L-rhamnulose ⇌ L-rhamnopyranose  (intracellular)
   Genes: YPTS_0407 or MetaCyc_GHIH_505_MONOMER

19. R02438 (MNXR15054_i)
   L-rhamnofuranose ⇌ L-rhamnopyranose  (intracellular)

20. ATP:D-fructose-6-phosphate 1-phosphotransferase (MNXR39694_i), EC 2.7.1.11
   H(+) + D-fructofuranose 1,6-bisphosphate(4-) + ADP ⇌ ATP + beta-D-fructofuranose 6-phosphate(2-)  (intracellular)
   Genes: YPTS_0077 or YPTS_0089 or YPTS_0486 or MetaCyc_GHIH_164_MONOMER

21. D-Fructose-1,6-bisphosphate 1-phosphohydrolase (MNXR39683_i), EC 3.1.3.11
   H2O + D-fructofuranose 1,6-bisphosphate(4-) ⇌ beta-D-fructofuranose 6-phosphate(2-) + phosphate  (intracellular)
   Genes: YPTS_0089 or YPTS_0486 or YPTS_0077 or MetaCyc_GHIH_176_MONOMER or MetaCyc_GHIH_585_MONOMER

22. D-mannose-6-phosphate aldose-ketose-isomerase (MNXR35641_i), EC 5.3.1.8
   beta-D-fructofuranose 6-phosphate(2-) ⇌ D-mannopyranose 6-phosphate(2-)  (intracellular)
   Genes: YPTS_2256 or MetaCyc_GHIH_2380_MONOMER

23. D-mannose 6-phosphate 1,6-phosphomutase (MNXR4351_i), EC 5.4.2.8
   alpha-D-mannose 1-phosphate(2-) ⇌ D-mannopyranose 6-phosphate(2-)  (intracellular)
   Genes: YPTS_2614 or MetaCyc_GHIH_2741_MONOMER

24. diphosphate:D-fructose-6-phosphate 1-phosphotransferase (MNXR39690_i), EC 2.7.1.90
   H(+) + D-fructofuranose 1,6-bisphosphate(4-) + phosphate ⇌ diphosphate(3-) + beta-D-fructofuranose 6-phosphate(2-)  (intracellular)
   Genes: YPTS_0077 or YPTS_0089 or YPTS_0486

25. GTP:alpha-D-mannose-1-phosphate guanylyltransferase (MNXR3412_i), EC 2.7.7.13
   H(+) + GTP + alpha-D-mannose 1-phosphate(2-) ⇌ diphosphate(3-) + GDP-alpha-D-mannose  (intracellular)

26. GDP-mannose 4,6-hydro-lyase (GDP-4-dehydro-6-deoxy-D-mannose-forming) (MNXR2783_i), EC 4.2.1.47
   H2O + GDP-4-dehydro-6-deoxy-alpha-D-mannose(2-) ⇌ GDP-alpha-D-mannose  (intracellular)
   Genes: YPTS_1054

Genes: YPTS_3327, YPTS_4002, MetaCyc_GHIH_673_MONOMER, MetaCyc_GHIH_1481_MONOMER, MetaCyc_GHIH_3348_MONOMER, MetaCyc_GHIH_3466_MONOMER, MetaCyc_GHIH_3971_MONOMER, YPTS_0085, MetaCyc_GHIH_172_MONOMER, YPTS_0077, YPTS_0089, YPTS_0486, MetaCyc_GHIH_164_MONOMER, MetaCyc_GHIH_176_MONOMER, MetaCyc_GHIH_585_MONOMER, YPTS_1424, YPTS_1426, YPTS_2633, YPTS_4108, YPTS_2320, YPTS_2688, YPTS_4138, YPTS_1755, YPTS_1756, YPTS_1757, YPTS_0955, YPTS_4139, YPTS_2256, MetaCyc_GHIH_2380_MONOMER, YPTS_2614, MetaCyc_GHIH_2741_MONOMER, YPTS_1054, YPTS_1425, MetaCyc_GHIH_1544_MONOMER, YPTS_0407, MetaCyc_GHIH_505_MONOMER, YPTS_0408, MetaCyc_GHIH_506_MONOMER, YPTS_0406, MetaCyc_GHIH_504_MONOMER